The Consensus Genome-Scale Metabolic Model of Yeast (hongzhonglu/digital_cell_course): Alanine, aspartate and glutamate metabolism
Organism: Saccharomyces cerevisiae S288C
13 reactions and 14 genes.

1. 1-pyrroline-5-carboxylate dehydrogenase, EC 1.2.1.88
   1-pyrroline-5-carboxylate + 2 H2O + NAD -> H+ + L-glutamate + NADH  (mitochondrion)
   Genes: PUT2
   Evidence: PMID 387737
   Note: rxnDirection curated (PR #227)

2. L-alanine transaminase, EC 2.6.1.2
   2-oxoglutarate + L-alanine <-> L-glutamate + pyruvate  (mitochondrion)
   Genes: ALT1

3. aspartate transaminase, EC 2.6.1.1
   2-oxoglutarate + L-aspartate <-> L-glutamate + oxaloacetate  (peroxisome)
   Genes: AAT2
   Evidence: PMID 9288922

4. threo-3-hydroxy-L-aspartate ammonia-lyase, EC 4.3.1.16
   Threo-3-hydroxy-L-aspartate <-> ammonium + oxaloacetate  (cytoplasm)
   Genes: SRY1
   Note: added after new annotation (PR #142)

5. aspartate transaminase, EC 2.6.1.1
   2-oxoglutarate + L-aspartate <-> L-glutamate + oxaloacetate  (cytoplasm)
   Genes: AAT2
   Evidence: PMID 1859361

6. glutamine synthetase, EC 6.3.1.2
   ammonium + ATP + L-glutamate -> ADP + H+ + L-glutamine + phosphate  (cytoplasm)
   Genes: GLN1
   Evidence: PMID 9611819

7. asparagine synthase (glutamine-hydrolysing), EC 6.3.5.4
   ATP + H2O + L-aspartate + L-glutamine -> AMP + diphosphate + H+ + L-asparagine + L-glutamate  (cytoplasm)
   Genes: ASN2 or ASN1
   Evidence: PMID 9881155

8. L-asparaginase, EC 3.5.1.1
   H2O + L-asparagine -> ammonium + L-aspartate  (cytoplasm)
   Genes: ASP1
   Evidence: PMID 8026756

9. L-Alanine:2-oxoglutarate aminotransferase, EC 2.6.1.2
   2-oxoglutarate + L-alanine <-> L-glutamate + pyruvate  (cytoplasm)
   Genes: ALT2
   Note: added after new annotation (PR #142)

10. Monoamide of a dicarboxylic acid amidohydrolase, EC 3.5.1.3
   H2O + 2-Oxoglutaramate <-> 2-oxoglutarate + ammonium  (cytoplasm)
   Genes: NIT3
   Note: added after new annotation (PR #142)

11. 4-aminobutyrate transaminase, EC 2.6.1.19
   2-oxoglutarate + gamma-aminobutyrate -> L-glutamate + succinic semialdehyde  (cytoplasm)
   Genes: UGA1
   Evidence: PMID 10590462

12. succinate-semialdehyde dehydrogenase (NADP), EC 1.2.1.16
   H2O + NADP(+) + succinic semialdehyde -> 2 H+ + NADPH + succinate  (cytoplasm)
   Genes: UGA2
   Evidence: PMID 11031268

13. glutamate dehydrogenase (NADP), EC 1.4.1.4
   2-oxoglutarate + ammonium + H+ + NADPH -> H2O + L-glutamate + NADP(+)  (cytoplasm)
   Genes: GDH3 or GDH1